Cardiolipin Biosynthesis CL(15:0/a-17:0/i-18:0/a-25:0) (SMP0300782)

Organism: Mus musculus
Category: Metabolite Pathway / Metabolic

Description
Cardiolipin (CL) is an important component of the inner mitochondrial membrane where it constitutes about 20% of the total lipid composition. It is essential for the optimal function of numerous enzymes that are involved in mitochondrial energy metabolism (Wikipedia). Cardiolipin biosynthesis occurs mainly in the mitochondria, but there also exists an alternative synthesis route for CDP-diacylglycerol that takes place in the endoplasmic reticulum. This second route may supplement this pathway. All membrane-localized enzymes are coloured dark green in the image. First, dihydroxyacetone phosphate (or glycerone phosphate) from glycolysis is used by the cytosolic enzyme glycerol-3-phosphate dehydrogenase [NAD(+)] to synthesize sn-glycerol 3-phosphate. Second, the mitochondrial outer membrane enzyme glycerol-3-phosphate acyltransferase esterifies an acyl-group to the sn-1 position of sn-glycerol 3-phosphate to form 1-acyl-sn-glycerol 3-phosphate (lysophosphatidic acid or LPA). Third, the enzyme 1-acyl-sn-glycerol-3-phosphate acyltransferase converts LPA into phosphatidic acid (PA or 1,2-diacyl-sn-glycerol 3-phosphate) by esterifying an acyl-group to the sn-2 position of the glycerol backbone. PA is then transferred to the inner mitochondrial membrane to continue cardiolipin synthesis. Fourth, magnesium-dependent phosphatidate cytidylyltransferase catalyzes the conversion of PA into CDP-diacylglycerol. Fifth, CDP-diacylglycerol--glycerol-3-phosphate 3-phosphatidyltransferase synthesizes phosphatidylglycerophosphate (PGP). Sixth, phosphatidylglycerophosphatase and protein-tyrosine phosphatase dephosphorylates PGP to form phosphatidylglycerol (PG). Last, cardiolipin synthase catalyzes the synthesis of cardiolipin by transferring a phosphatidyl group from a second CDP-diacylglycerol to PG. It requires a divalent metal cation cofactor.

References
PMID 3027100, PMID 3755721, PMID 3015943, PMID 1721057, PMID 16682971, PMID 16141072